Sulfur cycle - Thermosulfuriphilus ammonigenes
KEGG pathway tav01320
Organism: Thermosulfuriphilus ammonigenes (Prokaryotes > Bacteria > Thermodesulfobacteriota > Thermosulfuriphilus)
The steps and any description are KEGG's general ones. This genome's genes are matched to them by orthology.
Class: Pathway map

Sulfur is one of the six most common chemical elements CHNOPS that constitute living organisms. This map shows a biogeochemical cycle of sulfur compounds and how different microorganisms are responsible for chemical transformations under different environments including atmospheric, hydrospheric and lithospheric environments. Details of chemical reactions and responsible enzymes are shown in map00920 for Sulfur metabolism. Here chemical transformations are represented by KEGG modules, including sulfur reduction from elemental sulfur to hydrogen sulfide by sulfur-reducing bacteria and archaea, sulfide oxidation from hydrogen sulfide to elemental sulfur by sulfur-oxidizing phototrophs, sulfur oxidataion from thiosulfate to sulfate by sulfur-oxidizing chemotrophs, dissimilatory sulfate reduction by sulfate-reducing bacteria and archaea, and assimilatory sulfate reduction by both prokaryotes and eukaryotes excluding animals.

Dissimilatory sulfate reduction, sulfate => H2S (module M00596, complete in this genome):
Step 1: Sulfate => Adenylyl sulfate. ATP + Sulfate <=> Diphosphate + Adenylyl sulfate (R00529, EC 2.7.7.4). Catalysed by sulfate adenylyltransferase: sat (G4V39_03270).
Step 2: Adenylyl sulfate => Sulfite. AMP + Sulfite + FAD <=> Adenylyl sulfate + FADH2 (R08553, EC 1.8.99.2). Catalysed by adenylylsulfate reductase, subunit A: G4V39_03260; adenylylsulfate reductase, subunit B: aprB (G4V39_03265).
Step 3: Sulfite => Protein-trisulfide. Protein-trisulfide + NAD+ + 3 H2O <=> Protein dithiol + Sulfite + NADH + H+ (R00861, EC 1.8.1.22). Catalysed by dissimilatory sulfite reductase alpha subunit: dsrA (G4V39_07740); dissimilatory sulfite reductase beta subunit: dsrB (G4V39_07745).
Step 4: Protein-trisulfide => Hydrogen sulfide. Hydrogen sulfide + Protein dithiol + 2 p-Benzoquinone <=> Protein-trisulfide + 2 Hydroquinone (R13227, EC 1.8.5.10). Catalysed by [DsrC]-trisulfide reductase subunit M: G4V39_00010; [DsrC]-trisulfide reductase subunit K: G4V39_00015; [DsrC]-trisulfide reductase subunit J: G4V39_00020; [DsrC]-trisulfide reductase subunit O: G4V39_00025; [DsrC]-trisulfide reductase subunit P: nrfD (G4V39_00030).

Further reactions:
  Adenylyl sulfate => 3'-Phosphoadenylyl sulfate. ATP + Adenylyl sulfate <=> ADP + 3'-Phosphoadenylyl sulfate (R00509, EC 2.7.1.25). Catalysed by adenylylsulfate kinase: cysC (G4V39_02915).
  Hydrogen sulfide => L-Cysteine. O-Acetyl-L-serine + Hydrogen sulfide <=> L-Cysteine + Acetate (R00897, EC 2.5.1.47). Catalysed by cysteine synthase: cysK (G4V39_05830).
  Links Tetrathionate and Thiosulfate. Tetrathionate + 2 e- <=> 2 Thiosulfate (R10150). Catalysed by tetrathionate reductase subunit A: G4V39_01495; tetrathionate reductase subunit B: G4V39_07120, G4V39_07995.

Modules complete in this genome:
  Cysteine biosynthesis, serine => cysteine (M00021)
  Dissimilatory sulfate reduction, sulfate => H2S (M00596)
